KBase model GCF_000196815.1: Reactions with no subsystem (part 1 of 2)
Organism: Nitrospira defluvii
209 reactions and 189 genes.

- ATP + CoA + fa6 → PPi + AMP + fa6coa in the cytosol. FACOAL160(ISO) (EC 6.2.1.3), encoded by NIDE_RS14235 and NIDE_RS09835 and NIDE_RS05470 and NIDE_RS09885 and NIDE_RS20565 and NIDE_RS09895 and NIDE_RS12345 and NIDE_RS07995 and NIDE_RS14340 and NIDE_RS09880.
- fa6coa + 1-isohexadecanoyl-sn-glycerol 3-phosphate → CoA + H+ + 1,2-diisohexadecanoyl-sn-glycerol 3-phosphate in the cytosol. isohexadecanoyl-1-acylglycerol-3-phosphate O-acyltransferase (EC 2.3.1.51), encoded by NIDE_RS01965.
- CTP + 1,2-diisohexadecanoyl-sn-glycerol 3-phosphate ⇌ PPi + H+ + CDP-1,2-diisohexadecanoylglycerol in the cytosol. isohexadecanoyl-phosphatidate cytidylyltransferase (EC 2.7.7.41), encoded by NIDE_RS06985.
- L-Serine + CDP-1,2-diisohexadecanoylglycerol → CMP + 2 H+ + Diisohexadecanoylphosphatidylserine in the cytosol. isohexadecanoyl-CDPdiacylglycerol-serine O-phosphatidyltransferase (EC 2.7.8.8), encoded by NIDE_RS04605 and NIDE_RS11970.
- 2 H+ + Diisohexadecanoylphosphatidylserine ⇌ CO2 + Diisohexadecanoylphosphatidylethanolamine in the cytosol. isohexadecanoyl-phosphatidylserine decarboxylase (EC 4.1.1.65), encoded by NIDE_RS04600.
- Glycerol-3-phosphate + CDP-1,2-diisohexadecanoylglycerol ⇌ CMP + Diisohexadecanoylphosphatidylglycerophosphate in the cytosol. isohexadecanoyl-CDPdiacylglycerol:sn-glycerol-3-phosphate 3-phosphatidyltransferase (EC 2.7.8.5), encoded by NIDE_RS03560 and NIDE_RS11740.
- Glycerol-3-phosphate + fa6coa → CoA + 1-isohexadecanoyl-sn-glycerol 3-phosphate in the cytosol. isohexadecanoyl-glycerol-3-phosphate O-acyltransferase (EC 2.3.1.15), encoded by NIDE_RS11745 and NIDE_RS03640.
- CoA + 2 H+ + 14-methyl-pentadecanoyl-ACP ⇌ fa6coa + ACP in the cytosol. 14-methyl-pentadecanoyl-ACP:[acyl-carrier-protein] transferase (EC 2.3.1.0), encoded by NIDE_RS09870 and NIDE_RS03650.
- CoA + Myristoyl-ACP ⇌ Myristoyl-CoA + ACP in the cytosol. [Acyl-carrier-protein] acetyltransferase, encoded by NIDE_RS09870 and NIDE_RS03650.
- Glycerol-3-phosphate + Myristoyl-CoA → CoA + 1-tetradecanoyl-sn-glycerol 3-phosphate in the cytosol. myristoyl-glycerol-3-phosphate O-acyltransferase (EC 2.3.1.15), encoded by NIDE_RS11745 and NIDE_RS03640.
- H+ + Myristoyl-CoA + 1-tetradecanoyl-sn-glycerol 3-phosphate → CoA + 1,2-ditetradecanoyl-sn-glycerol 3-phosphate in the cytosol. myristoyl-1-acylglycerol-3-phosphate O-acyltransferase (EC 2.3.1.51), encoded by NIDE_RS01965.
- CoA + H+ + Octodecanoyl-ACP ⇌ strcoa + ACP in the cytosol. stearyl-ACP:[acyl-carrier-protein] transferase (EC 2.3.1.3), encoded by NIDE_RS09870 and NIDE_RS03650.
- H+ + strcoa + 1-octadecanoyl-sn-glycerol 3-phosphate → CoA + 1,2-dioctadecanoyl-sn-glycerol 3-phosphate in the cytosol. stearoyl-1-acylglycerol-3-phosphate O-acyltransferase (EC 2.3.1.51), encoded by NIDE_RS01965.
- CoA + 2 H+ + 13-methyl-tetra-decanoyl-ACP ⇌ fa3coa + ACP in the cytosol. 13-methyl-tetra-decanoyl-ACP:[acyl-carrier-protein] transferase (EC 2.3.1.0), encoded by NIDE_RS09870 and NIDE_RS03650.
- Glycerol-3-phosphate + fa3coa → CoA + 1-isopentadecanoyl-sn-glycerol 3-phosphate in the cytosol. isopentadecanoyl-glycerol-3-phosphate O-acyltransferase (EC 2.3.1.15), encoded by NIDE_RS11745 and NIDE_RS03640.
- fa3coa + 1-isopentadecanoyl-sn-glycerol 3-phosphate → CoA + H+ + 1,2-diisopentadecanoyl-sn-glycerol 3-phosphate in the cytosol. isopentadecanoyl-1-acylglycerol-3-phosphate O-acyltransferase (EC 2.3.1.51), encoded by NIDE_RS01965.
- CTP + 1,2-diisopentadecanoyl-sn-glycerol 3-phosphate ⇌ PPi + H+ + CDP-1,2-diisopentadecanoylglycerol in the cytosol. isopentadecanoyl-phosphatidate cytidylyltransferase (EC 2.7.7.41), encoded by NIDE_RS06985.
- Glycerol-3-phosphate + CDP-1,2-diisopentadecanoylglycerol ⇌ CMP + Diisopentadecanoylphosphatidylglycerophosphate in the cytosol. isopentadecanoyl-CDPdiacylglycerol:sn-glycerol-3-phosphate 3-phosphatidyltransferase (EC 2.7.8.5), encoded by NIDE_RS03560 and NIDE_RS11740.
- L-Serine + CDP-1,2-diisopentadecanoylglycerol → CMP + 2 H+ + Diisopentadecanoylphosphatidylserine in the cytosol. isopentadecanoyl-CDPdiacylglycerol-serine O-phosphatidyltransferase (EC 2.7.8.8), encoded by NIDE_RS04605 and NIDE_RS11970.
- 2 H+ + Diisopentadecanoylphosphatidylserine ⇌ CO2 + Diisopentadecanoylphosphatidylethanolamine in the cytosol. isopentadecanoyl-phosphatidylserine decarboxylase (EC 4.1.1.65), encoded by NIDE_RS04600.
- 2-Methylbutyryl-CoA + ACP ⇌ CoA + H+ + 2-methylbutyryl-ACP in the cytosol. 2-methylbutanoyl-CoA:[acyl-carrier-protein] transferase (EC 2.3.1.0), encoded by NIDE_RS09870 and NIDE_RS03650.
- Malonyl-acyl-carrierprotein- + 2-methylbutyryl-ACP → CO2 + ACP + 4-methyl-3-oxo-hexanoyl-ACP in the cytosol. 4-methyl-3-oxo-hexanoyl-ACP:malonyl-[acyl-carrier-protein] C-acyltransferase (decarboxylating) (EC 2.3.1.0), encoded by NIDE_RS03665 and NIDE_RS03925 and NIDE_RS02710 and NIDE_RS03645 and NIDE_RS12125.
- Isobutyryl-CoA + ACP ⇌ CoA + H+ + isobutyryl-ACP in the cytosol. 2-methylpropionyl-CoA:[acyl-carrier-protein] transferase (EC 2.3.1.0), encoded by NIDE_RS09870 and NIDE_RS03650.
- Malonyl-acyl-carrierprotein- + isobutyryl-ACP → CO2 + ACP + 4-methyl-3-oxo-pentanoyl-ACP in the cytosol. 2-methylpropionyl-ACP:malonyl-[acyl-carrier-protein] C-acyltransferase (decarboxylating) (EC 2.3.1.0), encoded by NIDE_RS03665 and NIDE_RS03925 and NIDE_RS02710 and NIDE_RS03645 and NIDE_RS12125.
- CoA + 2 H+ + 14-methyl-hexa-decanoyl-ACP ⇌ fa12coa + ACP in the cytosol. 14-methyl-hexa-decanoyl-ACP:[acyl-carrier-protein] transferase (EC 2.3.1.0), encoded by NIDE_RS09870 and NIDE_RS03650.
- fa12coa + 1-anteisoheptadecanoyl-sn-glycerol 3-phosphate → CoA + H+ + 1,2-dianteisoheptadecanoyl-sn-glycerol 3-phosphate in the cytosol. anteisoheptadecanoyl-1-acylglycerol-3-phosphate O-acyltransferase (EC 2.3.1.51), encoded by NIDE_RS01965.
- CTP + 1,2-dianteisoheptadecanoyl-sn-glycerol 3-phosphate ⇌ PPi + H+ + CDP-1,2-dianteisoheptadecanoylglycerol in the cytosol. anteisoheptadecanoyl-phosphatidate cytidylyltransferase (EC 2.7.7.41), encoded by NIDE_RS06985.
- L-Serine + CDP-1,2-dianteisoheptadecanoylglycerol → CMP + 2 H+ + Dianteisoheptadecanoylphosphatidylserine in the cytosol. anteisoheptadecanoyl-CDPdiacylglycerol-serine O-phosphatidyltransferase (EC 2.7.8.8), encoded by NIDE_RS04605 and NIDE_RS11970.
- 2 H+ + Dianteisoheptadecanoylphosphatidylserine ⇌ CO2 + Dianteisoheptadecanoylphosphatidylethanolamine in the cytosol. anteisoheptadecanoyl-phosphatidylserine decarboxylase (EC 4.1.1.65), encoded by NIDE_RS04600.
- 35.5403 H2O + 40.1102 ATP + 0.00309647 NAD + 0.00309647 NADP + 0.00309647 CoA + 0.00309647 FAD + 0.00309647 Pyridoxal phosphate + 0.00309647 S-Adenosyl-L-methionine + 0.219088 L-Glutamate + 0.00309647 Heme + 0.00309647 Mn2+ + 0.50987 Glycine + 0.00309647 Zn2+ + 0.427934 L-Alanine + 0.135407 GTP + 0.285438 L-Lysine + 0.200831 L-Aspartate + 0.00309647 GSH + 0.00309647 Sulfate + 0.246697 L-Arginine + 0.0841036 CTP + 0.219088 L-Glutamine + 0.179456 L-Serine + 0.00309647 TPP + 0.00309647 Cu2+ + 0.127801 L-Methionine + 0.0908319 UTP + 0.00309647 Ca2+ + 0.0472019 L-Tryptophan + 0.154519 L-Phenylalanine + 0.120677 L-Tyrosine + 0.0761465 L-Cysteine + 0.00309647 Tetrahydrofolate + 0.00309647 Cl- + 0.375389 L-Leucine + 0.0131357 dATP + 0.00309647 Putrescine + 0.0792636 L-Histidine + 0.184355 L-Proline + 0.200831 L-Asparagine + 0.00309647 Co2+ + 0.352233 L-Valine + 0.211073 L-Threonine + 0.00309647 Calomide + 0.00309647 10-Formyltetrahydrofolate + 0.00309647 K+ + 0.00309647 Riboflavin + 0.0189026 dGTP + 0.00309647 Mg + 0.00309647 Spermidine + 0.241799 L-Isoleucine + 0.00309647 5-Methyltetrahydrofolate + 0.0189026 dCTP + 0.0131357 TTP + 0.00309647 Siroheme + 0.0250106 Bactoprenyl diphosphate + 0.00309647 Fe2+ + 0.00309647 fe3 + 0.00309647 ACP + 0.00309647 2-Demethylmenaquinone 8 + 0.0250106 core oligosaccharide lipid A + 0.00309647 Menaquinone 8 + 0.010648 phosphatidylethanolamine dioctadecanoyl + 0.010648 Phosphatidylglycerol dioctadecanoyl + 0.00309647 Ubiquinone-8 + 0.0250106 Peptidoglycan polymer (n subunits) + 0.010648 Diisoheptadecanoylphosphatidylethanolamine + 0.010648 Dianteisoheptadecanoylphosphatidylethanolamine + 0.010648 Diisoheptadecanoylphosphatidylglycerol + 0.010648 Dianteisoheptadecanoylphosphatidylglycerol + 0.010648 Stearoylcardiolipin (B. subtilis) + 0.010648 Isoheptadecanoylcardiolipin (B. subtilis) + 0.010648 Anteisoheptadecanoylcardiolipin (B. subtilis) + Protein biosynthesis + DNA replication + RNA transcription → 40 ADP + 39.9969 Phosphate + 0.484595 PPi + 40 H+ + 0.00309647 Dimethylbenzimidazole + 0.00309647 Cobinamide + Biomass + 0.00309647 apo-ACP + 0.0250106 Peptidoglycan polymer (n-1 subunits) in the cytosol. GramNegativeBiomass auto biomass, no gene assigned.
- Prenol-45n teichoic acid-glucose substituted + Peptidoglycan polymer (n-1 subunits) ⇌ H+ + Undecaprenylphosphate + glycerol teichoic acid (n=45), linked, glucose substituted in the cytosol. Teichoic acid (glucose substituted) export (EC 3.6.3.40), encoded by NIDE_RS13230 and NIDE_RS15700 and NIDE_RS15230 and NIDE_RS02335.
- Prenol-45n teichoic acid + Peptidoglycan polymer (n-1 subunits) ⇌ H+ + Undecaprenylphosphate + glycerol teichoic acid (n=45), linked, unsubstituted in the cytosol. Teichoic acid (unsubstituted) export (EC 3.6.3.40), encoded by NIDE_RS13230 and NIDE_RS15700 and NIDE_RS15230 and NIDE_RS02335.
- Prenol-45n teichoic acid-alanine substituted + Peptidoglycan polymer (n-1 subunits) ⇌ H+ + Undecaprenylphosphate + glycerol teichoic acid (n=45), linked, D-ala substituted in the cytosol. Teichoic acid (D-alanine substituted) export (EC 3.6.3.40), encoded by NIDE_RS02335 and NIDE_RS13230 and NIDE_RS15700 and NIDE_RS15230.
- Undecaprenyl-diphospho-N-acetylmuramoyl--N-acetylglucosamine-L-ala-D-glu-meso-2-6-diaminopimeloyl-D-ala-D-ala + Peptidoglycan polymer (n-1 subunits) ⇌ Bactoprenyl diphosphate + Peptidoglycan polymer (n subunits) in the cytosol. Peptidoglycan subunit synthesis, encoded by NIDE_RS16440 and NIDE_RS18370.
- Glycerol-3-phosphate + CDP-1,2-dianteisoheptadecanoylglycerol ⇌ CMP + Dianteisoheptadecanoylphosphatidylglycerophosphate in the cytosol. anteisoheptadecanoyl-CDPdiacylglycerol:sn-glycerol-3-phosphate 3-phosphatidyltransferase (EC 2.7.8.5), encoded by NIDE_RS03560 and NIDE_RS11740.
- H2O + Dianteisoheptadecanoylphosphatidylglycerophosphate → Phosphate + H+ + Dianteisoheptadecanoylphosphatidylglycerol in the cytosol. anteisoheptadecanoyl-Phosphatidylglycerophosphate phosphohydrolase (EC 3.1.3.27), no gene assigned.
- 2 Dianteisoheptadecanoylphosphatidylglycerol → Glycerol + Anteisoheptadecanoylcardiolipin (B. subtilis) in the cytosol. anteisoheptadecanoyl-cardiolipin synthase, no gene assigned.
- Glycerol-3-phosphate + fa12coa → CoA + 1-anteisoheptadecanoyl-sn-glycerol 3-phosphate in the cytosol. anteisoheptadecanoyl-glycerol-3-phosphate O-acyltransferase (EC 2.3.1.15), encoded by NIDE_RS11745 and NIDE_RS03640.
- CoA + 2 H+ + 12-methyl-tetra-decanoyl-ACP ⇌ fa4coa + ACP in the cytosol. 12-methyl-tetra-decanoyl-ACP:[acyl-carrier-protein] transferase (EC 2.3.1.0), encoded by NIDE_RS09870 and NIDE_RS03650.
- Glycerol-3-phosphate + fa4coa → CoA + 1-anteisopentadecanoyl-sn-glycerol 3-phosphate in the cytosol. anteisopentadecanoyl-glycerol-3-phosphate O-acyltransferase (EC 2.3.1.15), encoded by NIDE_RS11745 and NIDE_RS03640.
- fa4coa + 1-anteisopentadecanoyl-sn-glycerol 3-phosphate → CoA + H+ + 1,2-dianteisopentadecanoyl-sn-glycerol 3-phosphate in the cytosol. anteisopentadecanoyl-1-acylglycerol-3-phosphate O-acyltransferase (EC 2.3.1.51), encoded by NIDE_RS01965.
- CTP + 1,2-dianteisopentadecanoyl-sn-glycerol 3-phosphate ⇌ PPi + H+ + CDP-1,2-dianteisopentadecanoylglycerol in the cytosol. anteisopentadecanoyl-phosphatidate cytidylyltransferase (EC 2.7.7.41), encoded by NIDE_RS06985.
- L-Serine + CDP-1,2-dianteisopentadecanoylglycerol → CMP + 2 H+ + Dianteisopentadecanoylphosphatidylserine in the cytosol. anteisopentadecanoyl-CDPdiacylglycerol-serine O-phosphatidyltransferase (EC 2.7.8.8), encoded by NIDE_RS04605 and NIDE_RS11970.
- 2 H+ + Dianteisopentadecanoylphosphatidylserine ⇌ CO2 + Dianteisopentadecanoylphosphatidylethanolamine in the cytosol. anteisopentadecanoyl-phosphatidylserine decarboxylase (EC 4.1.1.65), encoded by NIDE_RS04600.
- Glycerol-3-phosphate + CDP-1,2-dianteisopentadecanoylglycerol ⇌ CMP + Dianteisopentadecanoylphosphatidylglycerophosphate in the cytosol. anteisopentadecanoyl-CDPdiacylglycerol:sn-glycerol-3-phosphate 3-phosphatidyltransferase (EC 2.7.8.5), encoded by NIDE_RS03560 and NIDE_RS11740.
- CoA + 2 H+ + 12-methyl-tridecanoyl-ACP ⇌ fa1coa + ACP in the cytosol. 12-methyl-tridecanoyl-ACP:[acyl-carrier-protein] transferase (EC 2.3.1.0), encoded by NIDE_RS09870 and NIDE_RS03650.
- fa1coa + 1-isotetradecanoyl-sn-glycerol 3-phosphate → CoA + H+ + 1,2-diisotetradecanoyl-sn-glycerol 3-phosphate in the cytosol. isotetradecanoyl-1-acylglycerol-3-phosphate O-acyltransferase (EC 2.3.1.51), encoded by NIDE_RS01965.
- CTP + 1,2-diisotetradecanoyl-sn-glycerol 3-phosphate ⇌ PPi + H+ + CDP-1,2-diisotetradecanoylglycerol in the cytosol. isotetradecanoyl-phosphatidate cytidylyltransferase (EC 2.7.7.41), encoded by NIDE_RS06985.
- L-Serine + CDP-1,2-diisotetradecanoylglycerol → CMP + 2 H+ + Diisotetradecanoylphosphatidylserine in the cytosol. isotetradecanoyl-CDPdiacylglycerol-serine O-phosphatidyltransferase (EC 2.7.8.8), encoded by NIDE_RS04605 and NIDE_RS11970.
- 2 H+ + Diisotetradecanoylphosphatidylserine ⇌ CO2 + Diisotetradecanoylphosphatidylethanolamine in the cytosol. isotetradecanoyl-phosphatidylserine decarboxylase (EC 4.1.1.65), encoded by NIDE_RS04600.
- Glycerol-3-phosphate + CDP-1,2-diisotetradecanoylglycerol ⇌ CMP + Diisotetradecanoylphosphatidylglycerophosphate in the cytosol. isotetradecanoyl-CDPdiacylglycerol:sn-glycerol-3-phosphate 3-phosphatidyltransferase (EC 2.7.8.5), encoded by NIDE_RS03560 and NIDE_RS11740.
- Glycerol-3-phosphate + fa1coa → CoA + 1-isotetradecanoyl-sn-glycerol 3-phosphate in the cytosol. isotetradecanoyl-glycerol-3-phosphate O-acyltransferase (EC 2.3.1.15), encoded by NIDE_RS11745 and NIDE_RS03640.
- CoA + 2 H+ + 15-methyl-hexa-decanoyl-ACP ⇌ fa11coa + ACP in the cytosol. 15-methyl-hexa-decanoyl-ACP:[acyl-carrier-protein] transferase (EC 2.3.1.0), encoded by NIDE_RS09870 and NIDE_RS03650.
- Glycerol-3-phosphate + fa11coa → CoA + 1-isoheptadecanoyl-sn-glycerol 3-phosphate in the cytosol. isoheptadecanoyl-glycerol-3-phosphate O-acyltransferase (EC 2.3.1.15), encoded by NIDE_RS11745 and NIDE_RS03640.
- fa11coa + 1-isoheptadecanoyl-sn-glycerol 3-phosphate → CoA + H+ + 1,2-diisoheptadecanoyl-sn-glycerol 3-phosphate in the cytosol. isoheptadecanoyl-1-acylglycerol-3-phosphate O-acyltransferase (EC 2.3.1.51), encoded by NIDE_RS01965.
- CTP + 1,2-diisoheptadecanoyl-sn-glycerol 3-phosphate ⇌ PPi + H+ + CDP-1,2-diisoheptadecanoylglycerol in the cytosol. isoheptadecanoyl-phosphatidate cytidylyltransferase (EC 2.7.7.41), encoded by NIDE_RS06985.
- L-Serine + CDP-1,2-diisoheptadecanoylglycerol → CMP + 2 H+ + Diisoheptadecanoylphosphatidylserine in the cytosol. isoheptadecanoyl-CDPdiacylglycerol-serine O-phosphatidyltransferase (EC 2.7.8.8), encoded by NIDE_RS04605 and NIDE_RS11970.
- 2 H+ + Diisoheptadecanoylphosphatidylserine ⇌ CO2 + Diisoheptadecanoylphosphatidylethanolamine in the cytosol. isoheptadecanoyl-phosphatidylserine decarboxylase (EC 4.1.1.65), encoded by NIDE_RS04600.
- Glycerol-3-phosphate + CDP-1,2-diisoheptadecanoylglycerol ⇌ CMP + Diisoheptadecanoylphosphatidylglycerophosphate in the cytosol. isoheptadecanoyl-CDPdiacylglycerol:sn-glycerol-3-phosphate 3-phosphatidyltransferase (EC 2.7.8.5), encoded by NIDE_RS03560 and NIDE_RS11740.
- H2O + Diisoheptadecanoylphosphatidylglycerophosphate → Phosphate + H+ + Diisoheptadecanoylphosphatidylglycerol in the cytosol. isoheptadecanoyl-Phosphatidylglycerophosphate phosphohydrolase (EC 3.1.3.27), no gene assigned.
- 2 Diisoheptadecanoylphosphatidylglycerol → Glycerol + Isoheptadecanoylcardiolipin (B. subtilis) in the cytosol. isoheptadecanoyl-cardiolipin synthase, no gene assigned.
- Isovaleryl-CoA + ACP ⇌ CoA + H+ + isovaleryl-ACP in the cytosol. 3-methylbutanoyl-CoA:[acyl-carrier-protein] transferase (EC 2.3.1.0), encoded by NIDE_RS09870 and NIDE_RS03650.
- Malonyl-acyl-carrierprotein- + isovaleryl-ACP → CO2 + ACP + 5-methyl-3-oxo-hexanoyl-ACP in the cytosol. 3-methylbutanoyl-ACP:malonyl-[acyl-carrier-protein] C-acyltransferase (decarboxylating) (EC 2.3.1.0), encoded by NIDE_RS03665 and NIDE_RS03925 and NIDE_RS02710 and NIDE_RS03645 and NIDE_RS12125.
- NADPH + H+ + 5-methyl-3-oxo-hexanoyl-ACP ⇌ NADP + 5-methyl-3-hydroxy-hexanoyl-ACP in the cytosol. 5-methyl-3-oxo-hexanoyl-ACP:NADP+ oxidoreductase (EC 1.1.1.0), encoded by NIDE_RS11335 and NIDE_RS00235 and NIDE_RS03655 and NIDE_RS08745 and NIDE_RS14180 and NIDE_RS02065.
- 5-methyl-3-hydroxy-hexanoyl-ACP → H2O + 5-methyl-trans-hex-2-enoyl-ACP in the cytosol. 5-methyl-3-hydroxy-hexanoyl-ACP hydro-lyase (EC 4.2.1.0), no gene assigned.
- NADH + H+ + 5-methyl-trans-hex-2-enoyl-ACP → NAD + 5-methyl-hexanoyl-ACP in the cytosol. 5-methyl-trans-hex-2-enoyl-ACP:NAD+ oxidoreductase (A-specific) (EC 1.3.1.0), encoded by NIDE_RS07375.
- Malonyl-acyl-carrierprotein- + 5-methyl-hexanoyl-ACP → CO2 + ACP + 7-methyl-3-oxo-octanoyl-ACP in the cytosol. 5-methyl-hexanoyl-ACP:malonyl-[acyl-carrier-protein] C-acyltransferase (decarboxylating) (EC 2.3.1.0), encoded by NIDE_RS03665 and NIDE_RS03925 and NIDE_RS02710 and NIDE_RS03645 and NIDE_RS12125.
- NADPH + H+ + 7-methyl-3-oxo-octanoyl-ACP ⇌ NADP + 7-methyl-3-hydroxy-octanoyl-ACP in the cytosol. 7-methyl-3-oxo-octanoyl-ACP:NADP+ oxidoreductase (EC 1.1.1.0), encoded by NIDE_RS03655 and NIDE_RS08745 and NIDE_RS00235 and NIDE_RS11335 and NIDE_RS14180 and NIDE_RS02065.
- 7-methyl-3-hydroxy-octanoyl-ACP → H2O + 7-methyl-trans-oct-2-enoyl-ACP in the cytosol. 7-methyl-3-hydroxy-octanoyl-ACP hydro-lyase (EC 4.2.1.0), no gene assigned.
- NADH + H+ + 7-methyl-trans-oct-2-enoyl-ACP → NAD + 7-methyl-octanoyl-ACP in the cytosol. 7-methyl-trans-oct-2-enoyl-ACP:NAD+ oxidoreductase (A-specific) (EC 1.3.1.0), encoded by NIDE_RS07375.
- Malonyl-acyl-carrierprotein- + 7-methyl-octanoyl-ACP → CO2 + ACP + 9-methyl-3-oxo-decanoyl-ACP in the cytosol. 7-methyl-octanoyl-ACP:malonyl-[acyl-carrier-protein] C-acyltransferase (decarboxylating) (EC 2.3.1.0), encoded by NIDE_RS03665 and NIDE_RS03925 and NIDE_RS02710 and NIDE_RS03645 and NIDE_RS12125.
- NADPH + H+ + 9-methyl-3-oxo-decanoyl-ACP ⇌ NADP + 9-methyl-3-hydroxy-decanoyl-ACP in the cytosol. 9-methyl-3-oxo-decanoyl-ACP:NADP+ oxidoreductase (EC 1.1.1.0), encoded by NIDE_RS08745 and NIDE_RS11335 and NIDE_RS03655 and NIDE_RS00235 and NIDE_RS14180 and NIDE_RS02065.
- 9-methyl-3-hydroxy-decanoyl-ACP → H2O + 9-methyl-trans-dec-2-enoyl-ACP in the cytosol. 9-methyl-3-hydroxy-decanoyl-ACP hydro-lyase (EC 4.2.1.0), no gene assigned.
- NADH + H+ + 9-methyl-trans-dec-2-enoyl-ACP → NAD + 9-methyl-decanoyl-ACP in the cytosol. 9-methyl-trans-dec-2-enoyl-ACP:NAD+ oxidoreductase (A-specific) (EC 1.3.1.0), encoded by NIDE_RS07375.
- Malonyl-acyl-carrierprotein- + 9-methyl-decanoyl-ACP → CO2 + ACP + 11-methyl-3-oxo-dodecanoyl-ACP in the cytosol. 9-methyl-decanoyl-ACP:malonyl-[acyl-carrier-protein] C-acyltransferase (decarboxylating) (EC 2.3.1.0), encoded by NIDE_RS03665 and NIDE_RS03925 and NIDE_RS02710 and NIDE_RS03645 and NIDE_RS12125.
- NADPH + H+ + 11-methyl-3-oxo-dodecanoyl-ACP ⇌ NADP + 11-methyl-3-hydroxy-dodecanoyl-ACP in the cytosol. 11-methyl-3-oxo-dodecanoyl-ACP:NADP+ oxidoreductase (EC 1.1.1.0), encoded by NIDE_RS08745 and NIDE_RS11335 and NIDE_RS03655 and NIDE_RS00235 and NIDE_RS14180 and NIDE_RS02065.
- 11-methyl-3-hydroxy-dodecanoyl-ACP → H2O + 11-methyl-trans-dodec-2-enoyl-ACP in the cytosol. 11-methyl-3-hydroxy-dodecanoyl-ACP hydro-lyase (EC 4.2.1.0), no gene assigned.
- NADH + H+ + 11-methyl-trans-dodec-2-enoyl-ACP → NAD + 11-methyl-dodecanoyl-ACP in the cytosol. 11-methyl-trans-dodec-2-enoyl-ACP:NAD+ oxidoreductase (A-specific) (EC 1.3.1.0), encoded by NIDE_RS07375.
- Malonyl-acyl-carrierprotein- + 11-methyl-dodecanoyl-ACP → CO2 + ACP + 13-methyl-3-oxo-tetra-decanoyl-ACP in the cytosol. 11-methyl-dodecanoyl-ACP:malonyl-[acyl-carrier-protein] C-acyltransferase (decarboxylating) (EC 2.3.1.0), encoded by NIDE_RS03665 and NIDE_RS03925 and NIDE_RS02710 and NIDE_RS03645 and NIDE_RS12125.
- NADPH + H+ + 13-methyl-3-oxo-tetra-decanoyl-ACP ⇌ NADP + 13-methyl-3-hydroxy-tetra-decanoyl-ACP in the cytosol. 13-methyl-3-oxo-tetra-decanoyl-ACP:NADP+ oxidoreductase (EC 1.1.1.0), encoded by NIDE_RS11335 and NIDE_RS03655 and NIDE_RS08745 and NIDE_RS00235 and NIDE_RS14180 and NIDE_RS02065.
- 13-methyl-3-hydroxy-tetra-decanoyl-ACP → H2O + 13-methyl-trans-tetra-dec-2-enoyl-ACP in the cytosol. 13-methyl-3-hydroxy-tetra-decanoyl-ACP hydro-lyase (EC 4.2.1.0), no gene assigned.
- NADH + H+ + 13-methyl-trans-tetra-dec-2-enoyl-ACP → NAD + 13-methyl-tetra-decanoyl-ACP in the cytosol. 13-methyl-trans-tetra-dec-2-enoyl-ACP:NAD+ oxidoreductase (A-specific) (EC 1.3.1.0), encoded by NIDE_RS07375.
- Malonyl-acyl-carrierprotein- + 13-methyl-tetra-decanoyl-ACP → CO2 + ACP + 15-methyl-3-oxo-hexa-decanoyl-ACP in the cytosol. 13-methyl-tetra-decanoyl-ACP:malonyl-[acyl-carrier-protein] C-acyltransferase (decarboxylating) (EC 2.3.1.0), encoded by NIDE_RS03665 and NIDE_RS03925 and NIDE_RS02710 and NIDE_RS03645 and NIDE_RS12125.
- NADPH + H+ + 15-methyl-3-oxo-hexa-decanoyl-ACP ⇌ NADP + 15-methyl-3-hydroxy-hexa-decanoyl-ACP in the cytosol. 15-methyl-3-oxo-hexa-decanoyl-ACP:NADP+ oxidoreductase (EC 1.1.1.0), encoded by NIDE_RS08745 and NIDE_RS11335 and NIDE_RS00235 and NIDE_RS03655 and NIDE_RS14180 and NIDE_RS02065.
- 15-methyl-3-hydroxy-hexa-decanoyl-ACP → H2O + 15-methyl-trans-hexa-dec-2-enoyl-ACP in the cytosol. 15-methyl-3-hydroxy-hexa-decanoyl-ACP hydro-lyase (EC 4.2.1.0), no gene assigned.
- NADH + H+ + 15-methyl-trans-hexa-dec-2-enoyl-ACP → NAD + 15-methyl-hexa-decanoyl-ACP in the cytosol. 15-methyl-trans-hexa-dec-2-enoyl-ACP:NAD+ oxidoreductase (A-specific) (EC 1.3.1.0), encoded by NIDE_RS07375.
- NADPH + H+ + 4-methyl-3-oxo-pentanoyl-ACP ⇌ NADP + 4-methyl-3-hydroxy-pentanoyl-ACP in the cytosol. 4-methyl-3-oxo-pentanoyl-ACP:NADP+ oxidoreductase (EC 1.1.1.0), encoded by NIDE_RS11335 and NIDE_RS00235 and NIDE_RS03655 and NIDE_RS08745 and NIDE_RS14180 and NIDE_RS02065.
- NADPH + H+ + 4-methyl-3-oxo-hexanoyl-ACP ⇌ NADP + 4-methyl-3-hydroxy-hexanoyl-ACP in the cytosol. 4-methyl-3-oxo-hexanoyl-ACP:NADP+ oxidoreductase (EC 1.1.1.0), encoded by NIDE_RS11335 and NIDE_RS03655 and NIDE_RS08745 and NIDE_RS00235 and NIDE_RS14180 and NIDE_RS02065.
- 4-methyl-3-hydroxy-hexanoyl-ACP → H2O + 4-methyl-trans-hex-2-enoyl-ACP in the cytosol. 4-methyl-3-hydroxy-hexanoyl-ACP hydro-lyase (EC 4.2.1.0), no gene assigned.
- NADH + H+ + 4-methyl-trans-hex-2-enoyl-ACP → NAD + 4-methyl-hexanoyl-ACP in the cytosol. 4-methyl-trans-hex-2-enoyl-ACP:NAD+ oxidoreductase (A-specific) (EC 1.3.1.0), encoded by NIDE_RS07375.
- Malonyl-acyl-carrierprotein- + 4-methyl-hexanoyl-ACP → CO2 + ACP + 6-methyl-3-oxo-octanoyl-ACP in the cytosol. 4-methyl-hexanoyl-ACP:malonyl-[acyl-carrier-protein] C-acyltransferase (decarboxylating) (EC 2.3.1.0), encoded by NIDE_RS03665 and NIDE_RS03925 and NIDE_RS02710 and NIDE_RS03645 and NIDE_RS12125.
- NADPH + H+ + 6-methyl-3-oxo-octanoyl-ACP ⇌ NADP + 6-methyl-3-hydroxy-octanoyl-ACP in the cytosol. 6-methyl-3-oxo-octanoyl-ACP:NADP+ oxidoreductase (EC 1.1.1.0), encoded by NIDE_RS11335 and NIDE_RS03655 and NIDE_RS08745 and NIDE_RS00235 and NIDE_RS14180 and NIDE_RS02065.
- 6-methyl-3-hydroxy-octanoyl-ACP → H2O + 6-methyl-trans-oct-2-enoyl-ACP in the cytosol. 6-methyl-3-hydroxy-octanoyl-ACP hydro-lyase (EC 4.2.1.0), no gene assigned.
- NADH + H+ + 6-methyl-trans-oct-2-enoyl-ACP → NAD + 6-methyl-octanoyl-ACP in the cytosol. 6-methyl-trans-oct-2-enoyl-ACP:NAD+ oxidoreductase (A-specific) (EC 1.3.1.0), encoded by NIDE_RS07375.
- Malonyl-acyl-carrierprotein- + 6-methyl-octanoyl-ACP → CO2 + ACP + 8-methyl-3-oxo-decanoyl-ACP in the cytosol. 6-methyl-octanoyl-ACP:malonyl-[acyl-carrier-protein] C-acyltransferase (decarboxylating) (EC 2.3.1.0), encoded by NIDE_RS03665 and NIDE_RS03925 and NIDE_RS02710 and NIDE_RS03645 and NIDE_RS12125.
- NADPH + H+ + 8-methyl-3-oxo-decanoyl-ACP ⇌ NADP + 8-methyl-3-hydroxy-decanoyl-ACP in the cytosol. 8-methyl-3-oxo-decanoyl-ACP:NADP+ oxidoreductase (EC 1.1.1.0), encoded by NIDE_RS11335 and NIDE_RS00235 and NIDE_RS03655 and NIDE_RS08745 and NIDE_RS14180 and NIDE_RS02065.
- 8-methyl-3-hydroxy-decanoyl-ACP → H2O + 8-methyl-trans-dec-2-enoyl-ACP in the cytosol. 8-methyl-3-hydroxy-decanoyl-ACP hydro-lyase (EC 4.2.1.0), no gene assigned.
- NADH + H+ + 8-methyl-trans-dec-2-enoyl-ACP → NAD + 8-methyl-decanoyl-ACP in the cytosol. 8-methyl-trans-dec-2-enoyl-ACP:NAD+ oxidoreductase (A-specific) (EC 1.3.1.0), encoded by NIDE_RS07375.
- Malonyl-acyl-carrierprotein- + 8-methyl-decanoyl-ACP → CO2 + ACP + 10-methyl-3-oxo-dodecanoyl-ACP in the cytosol. 8-methyl-decanoyl-ACP:malonyl-[acyl-carrier-protein] C-acyltransferase (decarboxylating) (EC 2.3.1.0), encoded by NIDE_RS03665 and NIDE_RS03925 and NIDE_RS02710 and NIDE_RS03645 and NIDE_RS12125.